phaeogem Phytophthora infestans: xyloglucan degradation II (exoglucanase)
Organism: Phytophthora infestans
7 reactions and 28 genes.

1. RXN-12397
   a xyloglucan + H2O => XXFG xyloglucan oligosaccharide + XLFG xyloglucan oligosaccharide + XLXG xyloglucan oligosaccharide  (cytosol)
   Genes: (PITG_06962T0) or (PITG_14060T0) or (PITG_16992T0) or (PITG_16985T0) or (PITG_16995T0) or (PITG_22202T0) or (PITG_11374T0) or (PITG_13560T0) or (PITG_16991T0) or (PITG_08944T0) or (PITG_21986T0)

2. xyloglucan XLXG oligosaccharide β-galactosidase
   XLXG xyloglucan oligosaccharide + H2O => XXXG xyloglucan oligosaccharide + Galactose  (cytosol)
   Genes: (PITG_01399T0 and PITG_01462T0 and PITG_01430T0 and PITG_01397T0 and PITG_01398T0 and PITG_01391T0 and PITG_01395T0 and PITG_01431T0 and PITG_01396T0 and PITG_01484T0) or (PITG_14506T0) or (PITG_09956T0)

3. RXN-19379
   XLFG xyloglucan oligosaccharide + H2O => XLLG xyloglucan oligosaccharide + L-fucopyranose  (cytosol)
   Genes: (PITG_16205T0 and PITG_16206T0) or (PITG_16177T0)

4. xyloglucan XLLG oligosaccharide β-galactosidase
   XLLG xyloglucan oligosaccharide + 2 H2O => XXXG xyloglucan oligosaccharide + 2 Galactose  (cytosol)
   Genes: (PITG_01399T0 and PITG_01462T0 and PITG_01430T0 and PITG_01397T0 and PITG_01398T0 and PITG_01391T0 and PITG_01395T0 and PITG_01431T0 and PITG_01396T0 and PITG_01484T0) or (PITG_14506T0) or (PITG_09956T0)

5. RXN-19378
   XXFG xyloglucan oligosaccharide + H2O => XXLG xyloglucan oligosaccharide + L-fucopyranose  (cytosol)
   Genes: (PITG_16205T0 and PITG_16206T0) or (PITG_16177T0)

6. xyloglucan XXLG oligosaccharide β-galactosidase
   XXLG xyloglucan oligosaccharide + H2O => XXXG xyloglucan oligosaccharide + Galactose  (cytosol)
   Genes: (PITG_01399T0 and PITG_01462T0 and PITG_01430T0 and PITG_01397T0 and PITG_01398T0 and PITG_01391T0 and PITG_01395T0 and PITG_01431T0 and PITG_01396T0 and PITG_01484T0) or (PITG_14506T0) or (PITG_09956T0)

7. isoprimeverose alpha-xylosidase
   isoprimeverose + H2O => D-glucopyranose + α-D-xylopyranose  (cytosol)
   Genes: PITG_09361T0 and PITG_13582T0